A KEGG organism pathway
Organism: Saccharibacillus brassicae (Prokaryotes > Bacteria > Bacilli > Saccharibacillus) (part 7 of 7)
Derived from the reference map by orthology, which does not show that the pathway is active here.

[Further reactions]
L-Fucose <=> L-Fuculose (R03163, EC 5.3.1.25, 5.3.1.3). Catalysed by L-fucose/D-arabinose isomerase: FFV09_14380.
L-Fuculose 1-phosphate <=> Glycerone phosphate. L-Fuculose 1-phosphate <=> Glycerone phosphate + (S)-Lactaldehyde (R02262, EC 4.1.2.17). Catalysed by L-fuculose-phosphate aldolase: FFV09_14370.
L-Fucono-1,5-lactone <=> L-Fuconate. L-Fucono-1,5-lactone + H2O <=> L-Fuconate (R10689, EC 3.1.1.120). Catalysed by L-fucono-1,5-lactonase: FFV09_21840.
Nitroalkane <=> Nitrite. Ethylnitronate + Oxygen + Reduced FMN <=> Acetaldehyde + Nitrite + FMN + H2O (R00025, EC 1.13.12.16). Catalysed by nitronate monooxygenase: FFV09_20900.
4-Hydroxy-2-oxoglutarate <=> Glyoxylate. 4-Hydroxy-2-oxoglutarate <=> Pyruvate + Glyoxylate (R00470, EC 4.1.3.42). Catalysed by 2-dehydro-3-deoxyphosphogluconate aldolase / (4S)-4-hydroxy-2-oxoglutarate aldolase: eda.
L-Asparagine <=> L-Aspartate. L-Asparagine + H2O <=> L-Aspartate + Ammonia (R00485, EC 3.5.1.1). Catalysed by L-asparaginase: FFV09_04155.
ITP <=> IMP. ITP + H2O <=> IMP + Diphosphate (R00720, EC 3.6.1.66). Catalysed by XTP/dITP diphosphohydrolase: FFV09_05100.
ITP <=> IDP. ATP + IDP <=> ADP + ITP (R00722, EC 2.7.4.6). Catalysed by nucleoside-diphosphate kinase: FFV09_00740.
Ethanol <=> Acetaldehyde. Ethanol + NADP+ <=> Acetaldehyde + NADPH + H+ (R00746, EC 1.1.1.2). Catalysed by alcohol dehydrogenase (NADP+): FFV09_07380.
Ethanol <=> Acetaldehyde. Ethanol + NAD+ <=> Acetaldehyde + NADH + H+ (R00754, EC 1.1.1.1). Catalysed by S-(hydroxymethyl)glutathione dehydrogenase / alcohol dehydrogenase: FFV09_22030; acetaldehyde dehydrogenase / alcohol dehydrogenase: adhE.
D-Sorbitol <=> D-Fructose. D-Sorbitol + NAD+ <=> D-Fructose + NADH + H+ (R00875, EC 1.1.1.14). Catalysed by L-iditol 2-dehydrogenase: FFV09_05335.
D-Ribose <=> D-Ribose 5-phosphate. ATP + D-Ribose <=> ADP + D-Ribose 5-phosphate (R01051, EC 2.7.1.15). Catalysed by ribokinase: rbsK (FFV09_04935), FFV09_10225.
ADP-ribose <=> D-Ribose 5-phosphate. ADP-ribose + H2O <=> AMP + D-Ribose 5-phosphate (R01054, EC 3.6.1.13, 3.6.1.-). Catalysed by ADP-ribose diphosphatase: FFV09_01050.
Butanal <=> Butanoyl-CoA. Butanal + CoA + NAD+ <=> Butanoyl-CoA + NADH + H+ (R01172, EC 1.2.1.10). Catalysed by acetaldehyde dehydrogenase / alcohol dehydrogenase: adhE.
O-Acetyl-L-homoserine <=> L-Homocysteine. O-Acetyl-L-homoserine + Hydrogen sulfide <=> L-Homocysteine + Acetate (R01287, EC 2.5.1.49). Catalysed by O-acetylhomoserine (thiol)-lyase: FFV09_07145.
2-Oxosuccinamate <=> Oxaloacetate. 2-Oxosuccinamate + H2O <=> Oxaloacetate + Ammonia (R00348, EC 3.5.1.3). Catalysed by omega-amidase: FFV09_15525.
Acyl-[acyl-carrier protein] <=> trans-2,3-Dehydroacyl-[acyl-carrier protein]. Acyl-[acyl-carrier protein] + NADP+ <=> trans-2,3-Dehydroacyl-[acyl-carrier protein] + NADPH + H+ (R01404, EC 1.3.1.10). Catalysed by enoyl-[acyl-carrier protein] reductase I: fabI.
1,4-beta-D-Xylan <=> D-Xylose. D-Xylose + 1,4-beta-D-Xylan <=> 1,4-beta-D-Xylan + H2O (R01433, EC 3.2.1.37). Catalysed by xylan 1,4-beta-xylosidase: FFV09_00380, FFV09_07195.
D-Xylose <=> D-Xylonolactone. D-Xylose + NAD+ <=> D-Xylonolactone + NADH + H+ (R01429, EC 1.1.1.121, 1.1.1.175). Catalysed by D-xylose 1-dehydrogenase (NADP+, D-xylono-1,5-lactone-forming): FFV09_20215.
D-Xylose <=> D-Xylonolactone. D-Xylose + NADP+ <=> D-Xylonolactone + NADPH + H+ (R01430, EC 1.1.1.179). Catalysed by D-xylose 1-dehydrogenase (NADP+, D-xylono-1,5-lactone-forming): FFV09_20215.
D-Xylose <=> D-Xylulose (R01432, EC 5.3.1.5). Catalysed by xylose isomerase: xylA, FFV09_10235.
Cob(I)alamin <=> Cobamide coenzyme. ATP + Cob(I)alamin <=> Triphosphate + Cobamide coenzyme (R01492, EC 2.5.1.17). Catalysed by cob(I)alamin adenosyltransferase: FFV09_17615.
Deoxycytidine <=> dCMP. dCMP + H2O <=> Deoxycytidine + Orthophosphate (R01664, EC 3.1.3.5, 3.1.3.89). Catalysed by 5'-nucleotidase: FFV09_20655; 5'-deoxynucleotidase: FFV09_18025.
Deoxycytidine <=> dCMP. ATP + Deoxycytidine <=> ADP + dCMP (R01666, EC 2.7.1.74). Catalysed by deoxyadenosine/deoxycytidine kinase: FFV09_15070.
Pyridoxal <=> Pyridoxine. Pyridoxine + NADP+ <=> Pyridoxal + NADPH + H+ (R01708, EC 1.1.1.65). Catalysed by pyridoxine 4-dehydrogenase: FFV09_22255.
Pyridoxal <=> Pyridoxamine. Pyridoxamine + H2O + Oxygen <=> Pyridoxal + Ammonia + Hydrogen peroxide (R01710, EC 1.4.3.5). Catalysed by pyridoxamine 5'-phosphate oxidase: FFV09_22250.
Pyridoxal <=> Pyridoxine. Pyridoxine + Oxygen <=> Pyridoxal + Hydrogen peroxide (R01711, EC 1.4.3.5). Catalysed by pyridoxamine 5'-phosphate oxidase: FFV09_22250.
(R)-S-Lactoylglutathione <=> (R)-Lactate. (R)-S-Lactoylglutathione + H2O <=> Glutathione + (R)-Lactate (R01736, EC 3.1.2.6). Catalysed by hydroxyacylglutathione hydrolase: FFV09_06980.
O-Acetyl-L-homoserine <=> L-Homoserine. Acetyl-CoA + L-Homoserine <=> CoA + O-Acetyl-L-homoserine (R01776, EC 2.3.1.31). Catalysed by homoserine O-acetyltransferase/O-succinyltransferase: FFV09_14480; homoserine O-succinyltransferase/O-acetyltransferase: metA.
O-Acetyl-L-homoserine <=> L-Homocysteine. O-Acetyl-L-homoserine + Thiosulfate + Thioredoxin + H+ <=> L-Homocysteine + Sulfite + Thioredoxin disulfide + Acetate (R02026). Catalysed by cystathionine gamma-synthase: FFV09_17665; O-acetylhomoserine (thiol)-lyase: FFV09_07145.
Imidazole-4-acetaldehyde <=> Imidazole-4-acetate. Imidazole-4-acetaldehyde + NAD+ + H2O <=> Imidazole-4-acetate + NADH + H+ (R04065, EC 1.2.1.3). Catalysed by aldehyde dehydrogenase (NAD+): FFV09_04990, FFV09_16685, FFV09_21510.
D-Mannitol 1-phosphate <=> D-Fructose 6-phosphate. D-Mannitol 1-phosphate + NAD+ <=> D-Fructose 6-phosphate + NADH + H+ (R00758, EC 1.1.1.17). Catalysed by mannitol-1-phosphate 5-dehydrogenase: FFV09_13125.
(S)-Lactaldehyde <=> (S)-Lactate. (S)-Lactaldehyde + NAD+ + H2O <=> (S)-Lactate + NADH + H+ (R01446, EC 1.2.1.22). Catalysed by lactaldehyde dehydrogenase / glycolaldehyde dehydrogenase: aldA.
(S)-Lactaldehyde <=> Methylglyoxal. (S)-Lactaldehyde + NADP+ <=> Methylglyoxal + NADPH + H+ (R02260, EC 1.1.1.283). Catalysed by methylglyoxal/glyoxal reductase: FFV09_15320, FFV09_20885.
(S)-Lactaldehyde <=> Methylglyoxal. (S)-Lactaldehyde + NAD+ <=> Methylglyoxal + NADH + H+ (R10715, EC 1.1.1.6). Catalysed by glycerol dehydrogenase: FFV09_02460, FFV09_15610.
Nicotinamide-beta-riboside <=> Nicotinamide. Nicotinamide-beta-riboside + Orthophosphate <=> Nicotinamide + alpha-D-Ribose 1-phosphate (R02294, EC 2.4.2.1). Catalysed by purine-nucleoside phosphorylase: FFV09_01035, FFV09_12965; purine-nucleoside phosphorylase: deoD.
Nicotinamide-beta-riboside <=> Nicotinamide D-ribonucleotide. Nicotinamide D-ribonucleotide + H2O <=> Nicotinamide-beta-riboside + Orthophosphate (R02323, EC 3.1.3.5). Catalysed by 5'-nucleotidase: FFV09_20655.
Nicotinamide D-ribonucleotide <=> NAD+. NAD+ + H2O <=> AMP + Nicotinamide D-ribonucleotide (R00103, EC 3.6.1.22). Catalysed by NAD+ diphosphatase: nudC.
Nicotinamide D-ribonucleotide <=> NAD+. ATP + Nicotinamide D-ribonucleotide <=> Diphosphate + NAD+ (R00137, EC 2.7.7.18). Catalysed by nicotinate-nucleotide adenylyltransferase: FFV09_03380.
L-Rhamnose <=> L-Rhamnulose (R02437, EC 5.3.1.14). Catalysed by L-rhamnose isomerase: rhaA (FFV09_21365).
L-Rhamnulose <=> L-Rhamnulose 1-phosphate. ATP + L-Rhamnulose <=> ADP + L-Rhamnulose 1-phosphate (R03014, EC 2.7.1.5). Catalysed by rhamnulokinase: FFV09_14375, rhaB.
L-Rhamnulose 1-phosphate <=> Glycerone phosphate. L-Rhamnulose 1-phosphate <=> Glycerone phosphate + (S)-Lactaldehyde (R02263, EC 4.1.2.19). Catalysed by rhamnulose-1-phosphate aldolase: rhaD.
Deoxycytidine <=> Deoxyuridine. Deoxycytidine + H2O <=> Deoxyuridine + Ammonia (R02485, EC 3.5.4.5). Catalysed by cytidine deaminase: FFV09_02975, FFV09_04250.
Deoxyuridine <=> dUMP. ATP + Deoxyuridine <=> ADP + dUMP (R02099, EC 2.7.1.21). Catalysed by thymidine kinase: FFV09_12920.
Deoxyuridine <=> dUMP. dUMP + H2O <=> Deoxyuridine + Orthophosphate (R02102, EC 3.1.3.5, 3.1.3.89). Catalysed by 5'-nucleotidase: FFV09_20655; 5'-deoxynucleotidase: FFV09_18025.
Deoxyuridine <=> Uracil. Deoxyuridine + Orthophosphate <=> Uracil + 2-Deoxy-D-ribose 1-phosphate (R02484, EC 2.4.2.2, 2.4.2.1). Catalysed by pyrimidine-nucleoside phosphorylase: FFV09_04270; purine-nucleoside phosphorylase: FFV09_01035, FFV09_12965; purine-nucleoside phosphorylase: deoD.
(R)-S-Lactoylglutathione <=> Methylglyoxal. (R)-S-Lactoylglutathione <=> Glutathione + Methylglyoxal (R02530, EC 4.4.1.5). Catalysed by lactoylglutathione lyase: FFV09_10220.
Mannitol <=> D-Mannitol 1-phosphate. Protein N(pi)-phospho-L-histidine + Mannitol <=> Protein histidine + D-Mannitol 1-phosphate (R02704, EC 2.7.1.197). Catalysed by mannitol PTS system EIICBA or EIICB component: FFV09_13130.
beta-D-Fructose 6-phosphate <=> alpha-D-Glucose 6-phosphate. alpha-D-Glucose 6-phosphate <=> beta-D-Fructose 6-phosphate (R02740, EC 5.3.1.9). Catalysed by glucose-6-phosphate isomerase: FFV09_17180.
2-Deoxy-D-ribose 1-phosphate <=> 2-Deoxy-D-ribose 5-phosphate (R02749, EC 5.4.2.7). Catalysed by phosphopentomutase: deoB.
2-Deoxy-D-ribose 5-phosphate <=> D-Glyceraldehyde 3-phosphate. 2-Deoxy-D-ribose 5-phosphate <=> D-Glyceraldehyde 3-phosphate + Acetaldehyde (R01066, EC 4.1.2.4). Catalysed by deoxyribose-phosphate aldolase: deoC (FFV09_04245).
2-Deoxy-D-ribose 5-phosphate <=> Deoxyribose. 2-Deoxy-D-ribose 5-phosphate + ADP <=> Deoxyribose + ATP (R02750, EC 2.7.1.15). Catalysed by ribokinase: rbsK, FFV09_10225.
3-Oxoacyl-[acyl-carrier protein] <=> (3R)-3-Hydroxyacyl-[acyl-carrier protein]. (3R)-3-Hydroxyacyl-[acyl-carrier protein] + NADP+ <=> 3-Oxoacyl-[acyl-carrier protein] + NADPH + H+ (R02767, EC 1.1.1.100). Catalysed by 3-oxoacyl-[acyl-carrier protein] reductase: fabG, FFV09_19870, FFV09_23525.
(3R)-3-Hydroxyacyl-[acyl-carrier protein] <=> trans-2,3-Dehydroacyl-[acyl-carrier protein]. (3R)-3-Hydroxyacyl-[acyl-carrier protein] <=> trans-2,3-Dehydroacyl-[acyl-carrier protein] + H2O (R10208, EC 4.2.1.59). Catalysed by 3-hydroxyacyl-[acyl-carrier-protein] dehydratase: fabZ.
UDP-N-acetylmuramoyl-L-alanine <=> UDP-N-acetylmuramoyl-L-alanyl-D-glutamate. ATP + UDP-N-acetylmuramoyl-L-alanine + D-Glutamate <=> ADP + Orthophosphate + UDP-N-acetylmuramoyl-L-alanyl-D-glutamate (R02783, EC 6.3.2.9). Catalysed by UDP-N-acetylmuramoylalanine--D-glutamate ligase: FFV09_02785.
UDP-N-acetylmuramoyl-L-alanyl-gamma-D-glutamyl-L-lysine <=> UDPMurNAc(oyl-L-Ala-D-gamma-Glu-L-Lys-D-Ala-D-Ala). ATP + UDP-N-acetylmuramoyl-L-alanyl-gamma-D-glutamyl-L-lysine + D-Alanyl-D-alanine <=> ADP + Orthophosphate + UDPMurNAc(oyl-L-Ala-D-gamma-Glu-L-Lys-D-Ala-D-Ala) (R04573, EC 6.3.2.10). Catalysed by UDP-N-acetylmuramoyl-tripeptide--D-alanyl-D-alanine ligase: FFV09_02795.
UDPMurNAc(oyl-L-Ala-D-gamma-Glu-L-Lys-D-Ala-D-Ala) <=> MurAc(oyl-L-Ala-D-gamma-Glu-L-Lys-D-Ala-D-Ala)-diphospho-undecaprenol. UDPMurNAc(oyl-L-Ala-D-gamma-Glu-L-Lys-D-Ala-D-Ala) + di-trans,poly-cis-Undecaprenyl phosphate <=> UMP + MurAc(oyl-L-Ala-D-gamma-Glu-L-Lys-D-Ala-D-Ala)-diphospho-undecaprenol (R05629, EC 2.7.8.13). Catalysed by phospho-N-acetylmuramoyl-pentapeptide-transferase: FFV09_02790, mraY.
MurAc(oyl-L-Ala-D-gamma-Glu-L-Lys-D-Ala-D-Ala)-diphospho-undecaprenol <=> Undecaprenyl-diphospho-N-acetylmuramoyl-(N-acetylglucosamine)-L-alanyl-gamma-D-glutamyl-L-lysyl-D-alanyl-D-alanine. MurAc(oyl-L-Ala-D-gamma-Glu-L-Lys-D-Ala-D-Ala)-diphospho-undecaprenol + UDP-N-acetyl-alpha-D-glucosamine <=> Undecaprenyl-diphospho-N-acetylmuramoyl-(N-acetylglucosamine)-L-alanyl-gamma-D-glutamyl-L-lysyl-D-alanyl-D-alanine + UDP (R05662, EC 2.4.1.227). Catalysed by UDP-N-acetylglucosamine--N-acetylmuramyl-(pentapeptide) pyrophosphoryl-undecaprenol N-acetylglucosamine transferase: murG, FFV09_06235.
XTP <=> Xanthosine 5'-phosphate. XTP + H2O <=> Xanthosine 5'-phosphate + Diphosphate (R02720, EC 3.6.1.66). Catalysed by XTP/dITP diphosphohydrolase: FFV09_05100.
Pantetheine <=> Pantetheine 4'-phosphate. ATP + Pantetheine <=> ADP + Pantetheine 4'-phosphate (R02971, EC 2.7.1.33). Catalysed by type I pantothenate kinase: FFV09_22720; type III pantothenate kinase: FFV09_10870; type II pantothenate kinase: FFV09_11440.
3-Mercaptolactate <=> Mercaptopyruvate. 3-Mercaptolactate + NAD+ <=> Mercaptopyruvate + NADH + H+ (R03104, EC 1.1.1.27). Catalysed by L-lactate dehydrogenase: FFV09_13330, FFV09_22120.
UDP-N-acetylmuramoyl-L-alanine <=> UDP-N-acetylmuramate. ATP + UDP-N-acetylmuramate + L-Alanine <=> ADP + Orthophosphate + UDP-N-acetylmuramoyl-L-alanine (R03193, EC 6.3.2.8). Catalysed by UDP-N-acetylmuramate--alanine ligase: FFV09_04020.
O-Acetyl-L-homoserine <=> L-Cystathionine. O-Acetyl-L-homoserine + L-Cysteine <=> L-Cystathionine + Acetate (R03217, EC 2.5.1.48). Catalysed by cystathionine gamma-synthase: FFV09_17665.
4-Trimethylammoniobutanal <=> 4-Trimethylammoniobutanoate. 4-Trimethylammoniobutanal + NAD+ + H2O <=> 4-Trimethylammoniobutanoate + NADH + H+ (R03283, EC 1.2.1.3). Catalysed by aldehyde dehydrogenase (NAD+): FFV09_04990, FFV09_16685, FFV09_21510.
2',3'-Cyclic AMP <=> 3'-AMP. 2',3'-Cyclic AMP + H2O <=> 3'-AMP (R03537, EC 3.1.4.16). Catalysed by 2',3'-cyclic-nucleotide 2'-phosphodiesterase / 3'-nucleotidase: FFV09_05330, FFV09_17330; 2',3'-cyclic-nucleotide 2'-phosphodiesterase: FFV09_19915.
3'-AMP <=> Adenosine. 3'-AMP + H2O <=> Adenosine + Orthophosphate (R01562, EC 3.1.3.6). Catalysed by 2',3'-cyclic-nucleotide 2'-phosphodiesterase / 3'-nucleotidase: FFV09_05330, FFV09_17330.
2',3'-Cyclic UMP <=> 3'-UMP. 2',3'-Cyclic UMP + H2O <=> 3'-UMP (R03538, EC 3.1.4.16). Catalysed by 2',3'-cyclic-nucleotide 2'-phosphodiesterase / 3'-nucleotidase: FFV09_05330, FFV09_17330; 2',3'-cyclic-nucleotide 2'-phosphodiesterase: FFV09_19915.
3'-UMP <=> Uridine. 3'-UMP + H2O <=> Uridine + Orthophosphate (R01877, EC 3.1.3.6). Catalysed by 2',3'-cyclic-nucleotide 2'-phosphodiesterase / 3'-nucleotidase: FFV09_05330, FFV09_17330.
Carbamate <=> Carbamoyl phosphate. ATP + Carbamate <=> ADP + Carbamoyl phosphate (R01395, EC 6.3.5.5). Catalysed by carbamoyl-phosphate synthase large subunit: carB; carbamoyl-phosphate synthase small subunit: carA.
L-Selenocysteine <=> L-Alanine + Hydrogen selenide. L-Selenocysteine + Reduced acceptor <=> Hydrogen selenide + L-Alanine + Acceptor (R03599, EC 4.4.1.16). Catalysed by cysteine desulfurase / selenocysteine lyase: FFV09_17895.
Hydrogen selenide <=> Selenophosphoric acid. ATP + Hydrogen selenide + H2O <=> AMP + Selenophosphoric acid + Orthophosphate (R03595, EC 2.7.9.3). Catalysed by selenide, water dikinase: selD (FFV09_15055).
Selenophosphoric acid <=> L-Selenocysteinyl-tRNA(Sec). L-Seryl-tRNA(Sec) + Selenophosphoric acid <=> L-Selenocysteinyl-tRNA(Sec) + Orthophosphate (R08219, EC 2.9.1.1). Catalysed by L-seryl-tRNA(Ser) seleniumtransferase: FFV09_11010.
Glutaminyl-tRNA <=> L-Glutamine. ATP + L-Glutamine + tRNA(Gln) <=> AMP + Diphosphate + Glutaminyl-tRNA (R03652, EC 6.1.1.18). Catalysed by glutaminyl-tRNA synthetase: FFV09_08685.
Phylloquinone <=> Phylloquinol. Phylloquinone + NADH + H+ <=> Phylloquinol + NAD+ (R03816, EC 1.6.5.2). Catalysed by NAD(P)H dehydrogenase (quinone): FFV09_09700; NAD(P)H dehydrogenase (quinone): FFV09_09360.
Glutaminyl-tRNA <=> L-Glutamyl-tRNA(Gln). Glutaminyl-tRNA + L-Glutamate + Orthophosphate + ADP <=> L-Glutamyl-tRNA(Gln) + L-Glutamine + ATP + H2O (R03905, EC 6.3.5.7). Catalysed by aspartyl-tRNA(Asn)/glutamyl-tRNA(Gln) amidotransferase subunit A: gatA (FFV09_06960); aspartyl-tRNA(Asn)/glutamyl-tRNA(Gln) amidotransferase subunit B: gatB (FFV09_06955); aspartyl-tRNA(Asn)/glutamyl-tRNA(Gln) amidotransferase subunit C: gatC (FFV09_06965).
L-Glutamyl-tRNA(Gln) <=> L-Glutamate. ATP + L-Glutamate + tRNA(Gln) <=> AMP + Diphosphate + L-Glutamyl-tRNA(Gln) (R03651, EC 6.1.1.24). Catalysed by nondiscriminating glutamyl-tRNA synthetase: FFV09_07815.
2',3'-Cyclic CMP <=> 3'-CMP. 2',3'-Cyclic CMP + H2O <=> 3'-CMP (R03929, EC 3.1.4.16). Catalysed by 2',3'-cyclic-nucleotide 2'-phosphodiesterase / 3'-nucleotidase: FFV09_05330, FFV09_17330; 2',3'-cyclic-nucleotide 2'-phosphodiesterase: FFV09_19915.
3'-CMP <=> Cytidine. 3'-CMP + H2O <=> Cytidine + Orthophosphate (R02370, EC 3.1.3.6). Catalysed by 2',3'-cyclic-nucleotide 2'-phosphodiesterase / 3'-nucleotidase: FFV09_05330, FFV09_17330.
Globoside <=> alpha-D-Galactosyl-(1->4)-beta-D-galactosyl-(1->4)-beta-D-glucosyl-(1<->1)-ceramide. alpha-D-Galactosyl-(1->4)-beta-D-galactosyl-(1->4)-beta-D-glucosyl-(1<->1)-ceramide + N-Acetyl-D-galactosamine <=> Globoside + H2O (R04184, EC 3.2.1.52). Catalysed by hexosaminidase: FFV09_06055.
alpha-D-Galactosyl-(1->4)-beta-D-galactosyl-(1->4)-beta-D-glucosyl-(1<->1)-ceramide <=> Lactosylceramide. alpha-D-Galactosyl-(1->4)-beta-D-galactosyl-(1->4)-beta-D-glucosyl-(1<->1)-ceramide + H2O <=> D-Galactose + Lactosylceramide (R03618, EC 3.2.1.22). Catalysed by alpha-galactosidase: FFV09_12155; alpha-galactosidase: FFV09_05360, FFV09_07355, FFV09_09050.
N-Acetyl-D-galactosaminyl-(N-acetylneuraminyl)-D-galactosyl-D-glucosylceramide <=> GM3. N-Acetyl-D-galactosaminyl-(N-acetylneuraminyl)-D-galactosyl-D-glucosylceramide + H2O <=> GM3 + N-Acetyl-D-galactosamine (R04586, EC 3.2.1.52). Catalysed by hexosaminidase: FFV09_06055.
5-Hydroxyindoleacetaldehyde <=> 5-Hydroxyindoleacetate. 5-Hydroxyindoleacetaldehyde + NAD+ + H2O <=> 5-Hydroxyindoleacetate + H+ + NADH (R04903, EC 1.2.1.3). Catalysed by aldehyde dehydrogenase (NAD+): FFV09_04990, FFV09_16685, FFV09_21510.
L-Selenocysteine <=> L-Selenocystathionine. O-Phosphorylhomoserine + L-Selenocysteine <=> L-Selenocystathionine + Orthophosphate (R04944, EC 2.5.1.48). Catalysed by cystathionine gamma-synthase: FFV09_17665.
L-Selenocystathionine <=> Selenohomocysteine. L-Selenocystathionine + H2O <=> Selenohomocysteine + Ammonia + Pyruvate (R04941, EC 4.4.1.13). Catalysed by cysteine-S-conjugate beta-lyase: FFV09_17670; cysteine-S-conjugate beta-lyase: FFV09_15365.
Selenohomocysteine <=> L-Selenomethionine. Selenohomocysteine + 5-Methyltetrahydropteroyltri-L-glutamate <=> L-Selenomethionine + Tetrahydropteroyltri-L-glutamate (R09365, EC 2.1.1.13, 2.1.1.14). Catalysed by 5-methyltetrahydropteroyltriglutamate--homocysteine methyltransferase: metE; methionine synthase / methylenetetrahydrofolate reductase (NADH): FFV09_23360.
L-Selenomethionine <=> Selenomethionyl-tRNA(Met). ATP + L-Selenomethionine + tRNA(Met) <=> AMP + Diphosphate + Selenomethionyl-tRNA(Met) (R04773, EC 6.1.1.10). Catalysed by methionyl-tRNA synthetase: metG (FFV09_01310), metG (FFV09_18445).
L-Selenocysteine <=> L-Selenocystathionine. O-Succinyl-L-homoserine + L-Selenocysteine <=> L-Selenocystathionine + Succinate (R04946, EC 2.5.1.48). Catalysed by cystathionine gamma-synthase: FFV09_17665.
D-Urobilinogen <=> Bilirubin beta-diglucuronide. Bilirubin beta-diglucuronide + 2 H2O + 3 Reduced acceptor <=> D-Urobilinogen + 2 D-Glucuronate + 3 Acceptor (R04979, EC 3.2.1.31). Catalysed by beta-glucuronidase: FFV09_21090.
GA2 <=> Lactosylceramide. GA2 + H2O <=> Lactosylceramide + N-Acetyl-D-galactosamine (R03492, EC 3.2.1.52). Catalysed by hexosaminidase: FFV09_06055.
2',3'-Cyclic GMP <=> Guanosine 3'-phosphate. 2',3'-Cyclic GMP + H2O <=> Guanosine 3'-phosphate (R05135, EC 3.1.4.16). Catalysed by 2',3'-cyclic-nucleotide 2'-phosphodiesterase / 3'-nucleotidase: FFV09_05330, FFV09_17330; 2',3'-cyclic-nucleotide 2'-phosphodiesterase: FFV09_19915.
Guanosine 3'-phosphate <=> Guanosine. Guanosine 3'-phosphate + H2O <=> Guanosine + Orthophosphate (R02148, EC 3.1.3.6). Catalysed by 2',3'-cyclic-nucleotide 2'-phosphodiesterase / 3'-nucleotidase: FFV09_05330, FFV09_17330.
trans-3-Chloroacrylic acid <=> trans-3-Chloroallyl aldehyde. trans-3-Chloroallyl aldehyde + H2O <=> trans-3-Chloroacrylic acid + 2 H+ (R05237, EC 1.2.1.3). Catalysed by aldehyde dehydrogenase (NAD+): FFV09_04990, FFV09_16685, FFV09_21510.
trans-3-Chloroallyl aldehyde <=> trans-3-Chloro-2-propene-1-ol. trans-3-Chloro-2-propene-1-ol + NAD+ <=> trans-3-Chloroallyl aldehyde + NADH + H+ (R05233, EC 1.1.1.1). Catalysed by S-(hydroxymethyl)glutathione dehydrogenase / alcohol dehydrogenase: FFV09_22030; acetaldehyde dehydrogenase / alcohol dehydrogenase: adhE.
cis-3-Chloroacrylic acid <=> cis-3-Chloroallyl aldehyde. cis-3-Chloroallyl aldehyde + H2O <=> cis-3-Chloroacrylic acid + 2 H+ (R05238, EC 1.2.1.3). Catalysed by aldehyde dehydrogenase (NAD+): FFV09_04990, FFV09_16685, FFV09_21510.
cis-3-Chloroallyl aldehyde <=> cis-3-Chloro-2-propene-1-ol. cis-3-Chloro-2-propene-1-ol + NAD+ <=> cis-3-Chloroallyl aldehyde + NADH + H+ (R05234, EC 1.1.1.1). Catalysed by S-(hydroxymethyl)glutathione dehydrogenase / alcohol dehydrogenase: FFV09_22030; acetaldehyde dehydrogenase / alcohol dehydrogenase: adhE.
Chloroacetic acid <=> Chloroacetaldehyde. Chloroacetaldehyde + NAD+ + H2O <=> Chloroacetic acid + NADH + H+ (R05286, EC 1.2.1.3). Catalysed by aldehyde dehydrogenase (NAD+): FFV09_04990, FFV09_16685, FFV09_21510.
4-Chlorocatechol <=> 5-Chloro-2-hydroxymuconic semialdehyde. 4-Chlorocatechol + Oxygen <=> 5-Chloro-2-hydroxymuconic semialdehyde (R05406, EC 1.13.11.2). Catalysed by catechol 2,3-dioxygenase: FFV09_19215.
L-Allothreonine <=> Glycine. L-Allothreonine <=> Glycine + Acetaldehyde (R06171, EC 4.1.2.48). Catalysed by threonine aldolase: FFV09_09985.
(R)-Lipoate <=> Lipoyl-AMP. ATP + (R)-Lipoate <=> Diphosphate + Lipoyl-AMP (R07770, EC 6.3.1.20). Catalysed by lipoate---protein ligase: FFV09_17245.
1D-chiro-Inositol <=> 1-Keto-D-chiro-inositol. 1D-chiro-Inositol + NAD+ <=> 1-Keto-D-chiro-inositol + NADH + H+ (R09951, EC 1.1.1.369). Catalysed by myo-inositol 2-dehydrogenase / D-chiro-inositol 1-dehydrogenase: FFV09_05820.
scyllo-Inositol <=> 2,4,6/3,5-Pentahydroxycyclohexanone. scyllo-Inositol + NADP+ <=> 2,4,6/3,5-Pentahydroxycyclohexanone + NADPH + H+ (R09954, EC 1.1.1.-). Catalysed by scyllo-inositol 2-dehydrogenase (NADP+): FFV09_17350, FFV09_18155.
Linamarin <=> Acetone cyanohydrin. Linamarin + H2O <=> Acetone cyanohydrin + beta-D-Glucose (R10040, EC 3.2.1.21). Catalysed by beta-glucosidase: FFV09_02190, FFV09_04555, FFV09_09975, FFV09_10965, FFV09_11560, FFV09_15375, FFV09_17155, FFV09_19170; beta-glucosidase: FFV09_07225.
Maltose 6'-phosphate <=> Maltose. Maltose 6'-phosphate + H2O <=> Maltose + Orthophosphate (R10486, EC 3.1.3.90). Catalysed by maltose 6'-phosphate phosphatase: FFV09_11975.
Propane-1,2-diol <=> Hydroxyacetone. Propane-1,2-diol + NAD+ <=> Hydroxyacetone + NADH + H+ (R10717, EC 1.1.1.6). Catalysed by glycerol dehydrogenase: FFV09_02460, FFV09_15610.
(S)-2-Aminobutanoate <=> 2-Oxobutanoate. (S)-2-Aminobutanoate + 2-Oxoglutarate <=> 2-Oxobutanoate + L-Glutamate (R10991, EC 2.6.1.42). Catalysed by branched-chain amino acid aminotransferase: FFV09_11380.
(S)-2-Aminobutanoate <=> 2-Oxobutanoate. L-Alanine + 2-Oxobutanoate <=> Pyruvate + (S)-2-Aminobutanoate (R10992, EC 2.6.1.44). Catalysed by alanine-glyoxylate transaminase / (R)-3-amino-2-methylpropionate-pyruvate transaminase: FFV09_13600.
(R)-Lipoate <=> Enzyme N6-(lipoyl)lysine. ATP + (R)-Lipoate + [Lipoyl-carrier protein]-L-lysine <=> Protein N6-(lipoyl)lysine + AMP + Diphosphate (R11143, EC 6.3.1.20). Catalysed by lipoate---protein ligase: FFV09_17245.
Isomaltose <=> D-Glucose. Isomaltose + H2O <=> alpha-D-Glucose + D-Glucose (R01718, EC 3.2.1.10). Catalysed by oligo-1,6-glucosidase: FFV09_03445, FFV09_06060, FFV09_12390, FFV09_13735, FFV09_19300.
Acyl-[acyl-carrier protein] <=> Acyl phosphate. Acyl-[acyl-carrier protein] + Orthophosphate <=> Acyl phosphate + Acyl-carrier protein (R12240, EC 2.3.1.274). Catalysed by phosphate acyltransferase: plsX (FFV09_19365).
(R)-Lipoate <=> Lipoylprotein. ATP + (R)-Lipoate + Glycine cleavage system H <=> Lipoylprotein + AMP + Diphosphate (R12433, EC 6.3.1.20). Catalysed by lipoate---protein ligase: FFV09_17245.
Dihydrolipoate <=> Dihydrolipoyl-AMP. ATP + Dihydrolipoate <=> Dihydrolipoyl-AMP + Diphosphate (R12434). Catalysed by lipoate---protein ligase: FFV09_17245.
Daidzin <=> Daidzein. Daidzin + H2O <=> Daidzein + beta-D-Glucose (R13051, EC 3.2.1.21). Catalysed by beta-glucosidase: FFV09_02190, FFV09_04555, FFV09_09975, FFV09_10965, FFV09_11560, FFV09_15375, FFV09_17155, FFV09_19170; beta-glucosidase: FFV09_07225.
Acyl-[acyl-carrier protein] + Malonyl-[acyl-carrier protein] <=> 3-Oxoacyl-[acyl-carrier protein] + CO2 + Acyl-carrier protein (R02768, EC 2.3.1.179). Catalysed by 3-oxoacyl-[acyl-carrier-protein] synthase II: fabF.

[Other genes on the map]
atpB (FFV09_08500): F0F1 ATP synthase subunit [K02108]
atpF (FFV09_08490): F0F1 ATP synthase subunit [K02109]
atpE (FFV09_08495): F0F1 ATP synthase subunit [K02110]
FFV09_08480: F0F1 ATP synthase subunit alpha [K02111; EC 7.1.2.2, 7.2.2.1]
atpD (FFV09_08470): F0F1 ATP synthase subunit beta [K02112; EC 7.1.2.2, 7.2.2.1]
FFV09_08485: F0F1 ATP synthase subunit delta [K02113]
FFV09_08465: F0F1 ATP synthase subunit epsilon [K02114]
atpG (FFV09_08475): ATP synthase F1 subunit gamma [K02115]
FFV09_07205: cytochrome (ubi)quinol oxidase subunit III [K02299]
cyoD (FFV09_07200): cytochrome o ubiquinol oxidase subunit IV [K02300]
fucU (FFV09_14365): L-fucose mutarotase [K02431; EC 5.1.3.29]
nagB (FFV09_05635): glucosamine-6-phosphate deaminase [K02564; EC 3.5.99.6]
FFV09_02065: carboxypeptidase [K03693]
FFV09_06440: NAD(P)/FAD-dependent oxidoreductase [K03885; EC 1.6.5.9]
FFV09_13625: DoxX family membrane protein [K03885; EC 1.6.5.9]
FFV09_15405: hypothetical protein [K03885; EC 1.6.5.9]
FFV09_06590: penicillin-binding protein 2 [K05515; EC 3.4.16.4]
FFV09_11025: D-alanyl-D-alanine carboxypeptidase [K07258; EC 3.4.16.4]
FFV09_22715: D-alanyl-D-alanine carboxypeptidase [K07258; EC 3.4.16.4]
FFV09_10065: M15 family metallopeptidase [K07260; EC 3.4.17.14]
FFV09_13700: M15 family metallopeptidase [K07260; EC 3.4.17.14]
FFV09_02805: PASTA domain-containing protein [K08384]
FFV09_23175: PBP1A family penicillin-binding protein [K12555; EC 2.4.99.28, 3.4.16.4]
FFV09_09450: DoxX family protein [K16937; EC 1.8.5.2]

Name of this pathway: Metabolic pathways - Saccharibacillus brassicae
KEGG pathway saca01100

[Modules complete in this genome]
Lysine biosynthesis, DAP dehydrogenase pathway, aspartate => lysine (M00526)
Lysine biosynthesis, DAP aminotransferase pathway, aspartate => lysine (M00527)
Valine/isoleucine biosynthesis, pyruvate => valine / 2-oxobutanoate => isoleucine (M00019)
Serine biosynthesis, glycerate-3P => serine (M00020)
Cysteine biosynthesis, serine => cysteine (M00021)
Shikimate pathway, phosphoenolpyruvate + erythrose-4P => chorismate (M00022)
Tryptophan biosynthesis, chorismate => tryptophan (M00023)
Riboflavin biosynthesis, plants and bacteria, GTP => riboflavin/FMN/FAD (M00125)
Tetrahydrofolate biosynthesis, GTP => THF (M00126)
C10-C20 isoprenoid biosynthesis, bacteria (M00364)
Histidine biosynthesis, PRPP => histidine (M00026)
Ornithine biosynthesis, glutamate => ornithine (M00028)
De novo purine biosynthesis, PRPP + glutamine => IMP (M00048)
Adenine ribonucleotide biosynthesis, IMP => ADP,ATP (M00049)
Guanine ribonucleotide biosynthesis, IMP => GDP,GTP (M00050)
Pyrimidine ribonucleotide biosynthesis, UMP => UDP/UTP,CDP/CTP (M00052)
Deoxyribonucleotide biosynthesis, ADP/GDP/CDP/UDP => dATP/dGTP/dCTP/dUTP (M00053)
Glucuronate degradation, glucuronate => pyruvate + glyceraldehyde-3P (M00061)
Formaldehyde assimilation, ribulose monophosphate pathway (M00345)
Citrate cycle, first carbon oxidation, oxaloacetate => 2-oxoglutarate (M00010)
Citrate cycle, second carbon oxidation, 2-oxoglutarate => oxaloacetate (M00011)
Glycolysis, core module involving three-carbon compounds (M00002)
PRPP biosynthesis, ribose-5P => PRPP (M00005)
Pentose phosphate pathway, oxidative phase, glucose-6P => ribulose-5P (M00006)
Glycolysis (Embden-Meyerhof pathway), glucose => pyruvate (M00001)
NAD biosynthesis, aspartate => quinolinate => NAD (M00115)
Pantothenate biosynthesis, valine/L-aspartate => pantothenate (M00119)
Citrate cycle (TCA cycle, Krebs cycle) (M00009)
Proline biosynthesis, glutamate => proline (M00015)
Methionine biosynthesis, aspartate => homoserine => methionine (M00017)
Threonine biosynthesis, aspartate => homoserine => threonine (M00018)
Coenzyme A biosynthesis, pantothenate => CoA (M00120)
Heme biosynthesis, plants and bacteria, glutamate => heme (M00121)
C5 isoprenoid biosynthesis, non-mevalonate pathway (M00096)
Assimilatory sulfate reduction, sulfate => H2S (M00176)
UDP-Glc biosynthesis, Glc => UDP-Glc (M00549)
Glycine cleavage system (M00621)
Galactose degradation, Leloir pathway, galactose => alpha-D-glucose-1P (M00632)
Assimilatory nitrate reduction, nitrate => ammonia (M00531)
UDP-Gal biosynthesis, Gal => UDP-Gal (M00554)
Isoleucine biosynthesis, threonine => 2-oxobutanoate => isoleucine (M00570)
Galacturonate degradation, bacteria, galacturonate => pyruvate + glyceraldehyde-3P (M00631)
F-type ATPase, prokaryotes and chloroplasts (M00157)
Phosphate acetyltransferase-acetate kinase pathway, acetyl-CoA => acetate (M00579)
Pentose phosphate pathway, archaea, fructose-6P => ribose-5P (M00580)
Leucine biosynthesis, 2-oxoisovalerate => 2-oxoisocaproate (M00432)
Fatty acid biosynthesis, initiation (M00082)
Fatty acid biosynthesis, elongation (M00083)
CAM (Crassulacean acid metabolism), dark (M00168)
Pyruvate oxidation, pyruvate => acetyl-CoA (M00307)
Arginine biosynthesis, ornithine => arginine (M00844)
dTDP-L-Rha biosynthesis, Glc-1P => dTDP-L-Rha (M00793)
Glycogen biosynthesis, glucose-1P => glycogen/starch (M00854)
Molybdenum cofactor biosynthesis, GTP => molybdenum cofactor (M00880)
Pyrimidine deoxyribonucleotide biosynthesis, UDP => dTTP (M00938)
Heme biosynthesis, bacteria, glutamyl-tRNA => coproporphyrin III => heme (M00926)
UDP-GlcNAc biosynthesis, prokaryotes, Fru-6P => UDP-GlcNAc (M00909)
Pyridoxal phosphate biosynthesis, R5P + glyceraldehyde-3P + glutamine => pyridoxal-P (M00916)
Thiamine salvage pathway, HMP/HET => TMP (M00899)
UDP-MurNAc biosynthesis, Fru-6P => UDP-MurNAc (M00995)
PreQ1 biosynthesis, GTP => 7-Aminomethyl-7-deazaguanine (M00988)
